Lactobacillus paracasei strain KL1 (Tjmoutinho/Lactobacillus): Geraniol degradation
Organism: Lacticaseibacillus paracasei
3 reactions and 1 gene.
The model file names no subsystems; reactions are grouped by the subsystem or pathway that their identifiers have in BiGG, VMH, KEGG or MetaCyc, so a group may be only a fragment of its pathway.

1. rxn07875, EC 1.2.1.-, 1.2.1.86
   H2O + NAD + Geranial <=> NADH + 2 H+ + Geranic acid  (cytosol)
   Genes: 1597_._28_._peg_._2305

2. rxn07876, EC 1.2.1.-
   H2O + NAD + (R)-(+)-Citronellal <=> NADH + 2 H+ + Citronellate  (cytosol)
   Genes: 1597_._28_._peg_._2305

3. rxn07885, EC 1.2.1.-
   H2O + NAD + (S)-(-)-Citronellal <=> NADH + 2 H+ + Citronellate  (cytosol)
   Genes: 1597_._28_._peg_._2305